SRR9275361.asm1 (Gibbons-Lab/2021_microbiome_course_data): Alternate Carbon and Nitrogen source, Amines and Polyamines Metabolism
Organism: an organism or community that the file does not name
10 reactions and 1 gene.
The model file names no subsystems; reactions are grouped by the subsystem or pathway that their identifiers have in BiGG, VMH, KEGG or MetaCyc, so a group may be only a fragment of its pathway.

- Betaine aldehyde + H2O + NADP+ → Glycine betaine + 2 H+ + NADPH in the cytosol. Betaine-aldehyde dehydrogenase (EC 1.2.1.8), no gene assigned.
- Creatine cytosol + H2O → Sarcosine + Urea in the cytosol. Creatinase, no gene assigned.
- O2 + Sarcosine + 5,6,7,8-Tetrahydrofolate → Glycine + Hydrogen peroxide + 5,10-Methylenetetrahydrofolate in the cytosol. Sarcosine oxidase  tetrahydrofolate dependent, no gene assigned.
- L-Carnitine + NAD+ → 3 dehydrocarnitine + H+ + NADH in the cytosol. Carnitine 3 dehydrogenase, no gene assigned.
- 3 dehydrocarnitine + Succinyl-CoA → 3 dehydrocarnitine coenzyme A + Succinate in the cytosol. 3 oxoacid CoA transferase  Succinyl CoA dehydrocarnitine, no gene assigned.
- CoA + 3 dehydrocarnitine coenzyme A ⇌ Acetyl-CoA + Glycine betaine coenzyme A in the cytosol. Glycine betaine CoA C acetyltransferase, no gene assigned.
- Glycine betaine coenzyme A + H2O → CoA + Glycine betaine + H+ in the cytosol. Glycine betaine CoA thioesterase, no gene assigned.
- Creatinine + H2O + H+ → N Methylhydantoin + Ammonium in the cytosol. Creatinine iminohydrolase, encoded by k141_43_9.
- ATP + 2 H2O + N Methylhydantoin → N Carbamoylsarcosine + ADP + 2 H+ + Phosphate in the cytosol. N methylhydantoinase  ATP hydrolysing, no gene assigned.
- N Carbamoylsarcosine + H2O + 2 H+ → CO2 + Ammonium + Sarcosine in the cytosol. N carbamoylsarcosine amidohydrolase, no gene assigned.